KBase model GCF_000511355.1: Transport, Inner Membrane
Organism: Leisingera methylohalidivorans DSM 14336
17 reactions and 62 genes.
The model file names no subsystems; reactions are grouped by the subsystem or pathway that their identifiers have in BiGG, VMH, KEGG or MetaCyc, so a group may be only a fragment of its pathway.

1. Cob(1)alamin transport via ABC system (rxn10147_c0), EC 3.6.3.33
   H2O [cytosol] + ATP [cytosol] + Cbl [extracellular space] => ADP [cytosol] + Phosphate [cytosol] + H+ [cytosol] + Cbl [cytosol]
   Genes: METH_RS15580 and METH_RS15575 and METH_RS15585

2. ATP phosphohydrolase (glycerol-3-phosphate-importing) (rxn05158_c0), EC 3.6.3.20, 7.6.2.j
   H2O [cytosol] + ATP [cytosol] + Glycerol-3-phosphate [extracellular space] => ADP [cytosol] + Phosphate [cytosol] + H+ [cytosol] + Glycerol-3-phosphate [cytosol]
   Genes: (METH_RS13625 and METH_RS20740) or METH_RS20755 or METH_RS20745 or (METH_RS20750 and METH_RS13615 and METH_RS13630)

3. nonpolar-amino-acid-transporting ATPase (rxn05161_c0), EC 3.6.3.22
   H2O [cytosol] + ATP [cytosol] + L-Leucine [extracellular space] => ADP [cytosol] + Phosphate [cytosol] + H+ [cytosol] + L-Leucine [cytosol]
   Genes: (METH_RS07960 and METH_RS20515 and METH_RS22810) or (METH_RS20535 and METH_RS07970) or (METH_RS07195 and METH_RS07950 and METH_RS20525) or (METH_RS00215 and METH_RS07965) or (METH_RS20530 and METH_RS07955)

4. arginine/ornithine antiporter (rxn10131_c0)
   L-Arginine [extracellular space] + Ornithine [cytosol] <=> L-Arginine [cytosol] + Ornithine [extracellular space]
   Genes: METH_RS16855 and METH_RS11315 and METH_RS02600

5. ATP phosphohydrolase (polar-amino-acid-importing) (rxn05164_c0), EC 3.6.3.21
   H2O [cytosol] + ATP [cytosol] + L-Histidine [extracellular space] => ADP [cytosol] + Phosphate [cytosol] + H+ [cytosol] + L-Histidine [cytosol]
   Genes: METH_RS14115 or (METH_RS14125 and METH_RS06285 and METH_RS11280) or METH_RS06270

6. ATP phosphohydrolase (taurine-importing) (rxn05172_c0), EC 3.6.3.36, 3.A.1.17.-
   H2O [cytosol] + ATP [cytosol] + Taurine [extracellular space] => ADP [cytosol] + Phosphate [cytosol] + H+ [cytosol] + Taurine [cytosol]
   Genes: METH_RS15045 or METH_RS14055 or METH_RS14060 or METH_RS14050

7. spermidine transport via ABC system (rxn05175_c0), EC 3.6.3.31
   H2O [cytosol] + ATP [cytosol] + Spermidine [extracellular space] => ADP [cytosol] + Phosphate [cytosol] + H+ [cytosol] + Spermidine [cytosol]
   Genes: METH_RS20840 and METH_RS20845 and METH_RS14025 and METH_RS14020 and METH_RS14030 and METH_RS20850 and METH_RS20835 and METH_RS19925 and METH_RS16675 and METH_RS20480 and METH_RS19930 and METH_RS14035 and METH_RS19920

8. putrescine transport via ABC system (rxn05163_c0), EC 3.6.3.31
   H2O [cytosol] + ATP [cytosol] + Putrescine [extracellular space] => ADP [cytosol] + Phosphate [cytosol] + H+ [cytosol] + Putrescine [cytosol]
   Genes: METH_RS20840 and METH_RS20845 and METH_RS14025 and METH_RS14020 and METH_RS14030 and METH_RS20850 and METH_RS20835 and METH_RS19925 and METH_RS16675 and METH_RS20480 and METH_RS19930 and METH_RS14035 and METH_RS19920

9. ATP phosphohydrolase (polar-amino-acid-importing) (rxn05152_c0), EC 3.6.3.21
   H2O [cytosol] + ATP [cytosol] + L-Aspartate [extracellular space] => ADP [cytosol] + Phosphate [cytosol] + L-Aspartate [cytosol] + H+ [cytosol]
   Genes: METH_RS01215

10. ATP phosphohydrolase (polar-amino-acid-importing) (rxn05146_c0), EC 3.6.3.21
   H2O [cytosol] + ATP [cytosol] + L-Glutamate [extracellular space] => ADP [cytosol] + Phosphate [cytosol] + L-Glutamate [cytosol] + H+ [cytosol]
   Genes: METH_RS01215

11. Glycine betaine transport via ABC system (rxn05181_c0), EC 3.A.1.12.-
   H2O [cytosol] + ATP [cytosol] + BET [extracellular space] => ADP [cytosol] + Phosphate [cytosol] + H+ [cytosol] + BET [cytosol]
   Genes: (METH_RS17320 and METH_RS12165 and METH_RS21210 and METH_RS17085) or (METH_RS17080 and METH_RS17315 and METH_RS21220 and METH_RS12170 and METH_RS12175)

12. formate transport in via proton symport (rxn05559_c0)
   Formate [extracellular space] + H+ [extracellular space] <=> Formate [cytosol] + H+ [cytosol]
   Genes: METH_RS21895

13. nonpolar-amino-acid-transporting ATPase (rxn05165_c0), EC 3.6.3.22
   H2O [cytosol] + ATP [cytosol] + L-Proline [extracellular space] => ADP [cytosol] + Phosphate [cytosol] + H+ [cytosol] + L-Proline [cytosol]
   Genes: (METH_RS12165 and METH_RS17320 and METH_RS17085 and METH_RS21210) or (METH_RS17080 and METH_RS17315 and METH_RS21220 and METH_RS12170 and METH_RS12175)

14. Cyanate transport via proton symport (rxn10132_c0)
   H+ [extracellular space] + Cyanate [extracellular space] <=> H+ [cytosol] + Cyanate [cytosol]
   Genes: METH_RS16590

15. nonpolar-amino-acid-transporting ATPase (rxn05179_c0), EC 3.6.3.22
   H2O [cytosol] + ATP [cytosol] + L-Isoleucine [extracellular space] => ADP [cytosol] + Phosphate [cytosol] + H+ [cytosol] + L-Isoleucine [cytosol]
   Genes: (METH_RS07960 and METH_RS20515 and METH_RS22810) or (METH_RS20535 and METH_RS07970) or (METH_RS07195 and METH_RS07950 and METH_RS20525) or (METH_RS00215 and METH_RS07965) or (METH_RS20530 and METH_RS07955)

16. nonpolar-amino-acid-transporting ATPase (rxn05168_c0), EC 3.6.3.22
   H2O [cytosol] + ATP [cytosol] + L-Valine [extracellular space] => ADP [cytosol] + Phosphate [cytosol] + H+ [cytosol] + L-Valine [cytosol]
   Genes: (METH_RS07960 and METH_RS20515 and METH_RS22810) or (METH_RS20535 and METH_RS07970) or (METH_RS07195 and METH_RS07950 and METH_RS20525) or (METH_RS00215 and METH_RS07965) or (METH_RS20530 and METH_RS07955)

17. thiamine transport via ABC system (rxn05177_c0), EC 7.6.2.p
   H2O [cytosol] + ATP [cytosol] + Thiamin [extracellular space] => ADP [cytosol] + Phosphate [cytosol] + H+ [cytosol] + Thiamin [cytosol]
   Genes: METH_RS19685 and METH_RS19680 and METH_RS19675

Genes: METH_RS15580, METH_RS15575, METH_RS15585, METH_RS13625, METH_RS20740, METH_RS20755, METH_RS20745, METH_RS20750, METH_RS13615, METH_RS13630, METH_RS07960, METH_RS20515, METH_RS22810, METH_RS20535, METH_RS07970, METH_RS07195, METH_RS07950, METH_RS20525, METH_RS00215, METH_RS07965, METH_RS20530, METH_RS07955, METH_RS16855, METH_RS11315, METH_RS02600, METH_RS14115, METH_RS14125, METH_RS06285, METH_RS11280, METH_RS06270, METH_RS15045, METH_RS14055, METH_RS14060, METH_RS14050, METH_RS20840, METH_RS20845, METH_RS14025, METH_RS14020, METH_RS14030, METH_RS20850, METH_RS20835, METH_RS19925, METH_RS16675, METH_RS20480, METH_RS19930, METH_RS14035, METH_RS19920, METH_RS01215, METH_RS17320, METH_RS12165, METH_RS21210, METH_RS17085, METH_RS17080, METH_RS17315, METH_RS21220, METH_RS12170, METH_RS12175, METH_RS21895, METH_RS16590, METH_RS19685, METH_RS19680, METH_RS19675